Inositol phosphate metabolism - Pseudoxanthomonas suwonensis J1
KEGG pathway psuw00562
Organism: Pseudoxanthomonas suwonensis J1 (Prokaryotes > Bacteria > other Gammaproteobacteria > Pseudoxanthomonas)
Projected from a reference pathway through KEGG orthologs, so not all of it need apply to this organism.
Class: Metabolism > Carbohydrate metabolism

[Reactions]
  1D-myo-Inositol 3-phosphate => myo-Inositol. 1D-myo-Inositol 3-phosphate + H2O <=> myo-Inositol + Orthophosphate (R01187, EC 3.1.3.25). Catalysed by myo-inositol-1(or 4)-monophosphatase: WQ53_13975.
  Inositol 1-phosphate => myo-Inositol. Inositol 1-phosphate + H2O <=> myo-Inositol + Orthophosphate (R01185, EC 3.1.3.25). Catalysed by myo-inositol-1(or 4)-monophosphatase: WQ53_13975.
  3-Oxopropanoate => Acetyl-CoA. 3-Oxopropanoate + CoA + NAD+ <=> Acetyl-CoA + CO2 + NADH + H+ (R00705, EC 1.2.1.18, 1.2.1.27). Catalysed by malonate-semialdehyde dehydrogenase (acetylating) / methylmalonate-semialdehyde dehydrogenase: WQ53_02610.
  3-Oxopropanoate => Acetyl-CoA. 3-Oxopropanoate + CoA + NADP+ <=> Acetyl-CoA + CO2 + NADPH + H+ (R00706, EC 1.2.1.18). Catalysed by malonate-semialdehyde dehydrogenase (acetylating) / methylmalonate-semialdehyde dehydrogenase: WQ53_02610.
  Glycerone phosphate => D-Glyceraldehyde 3-phosphate. D-Glyceraldehyde 3-phosphate <=> Glycerone phosphate (R01015, EC 5.3.1.1). Catalysed by triosephosphate isomerase (TIM): WQ53_14105.
  myo-Inositol 4-phosphate => myo-Inositol. myo-Inositol 4-phosphate + H2O <=> myo-Inositol + Orthophosphate (R01186, EC 3.1.3.25). Catalysed by myo-inositol-1(or 4)-monophosphatase: WQ53_13975.
  Phytic acid => D-myo-Inositol 1,2,4,5,6-pentakisphosphate. Phytic acid + H2O <=> D-myo-Inositol 1,2,4,5,6-pentakisphosphate + Orthophosphate (R03371, EC 3.1.3.8). Catalysed by 3-phytase: WQ53_13905, WQ53_12130.
